Pyruvate metabolism in Lactonifactor longoviformis DSM 17459
Subsystem of EMBL GEMs Lactonifactor longoviformis DSM 17459, a genome-scale metabolic model of Lactonifactor longoviformis DSM 17459. It holds 12 reactions and 17 genes.
The model file names no subsystems; reactions are grouped by the subsystem or pathway that their identifiers have in BiGG, VMH, KEGG or MetaCyc, so a group may be only a fragment of its pathway.

1. Acetate kinase, EC 2.7.2.15
   Acetate + ATP <=> Acetyl phosphate + ADP  (cytosol)
   Genes: WP_072852182.1

2. Phosphotransacetylase, EC 2.3.1.8
   Acetyl-CoA + Phosphate <=> Acetyl phosphate + Coenzyme A  (cytosol)
   Genes: WP_072848454.1 or WP_072852184.1

3. Aldose reductase (acetol)
   Acetol + H+ + Nicotinamide adenine dinucleotide phosphate - reduced => (S)-Propane-1,2-diol + Nicotinamide adenine dinucleotide phosphate  (cytosol)

4. Lactate racemase, EC 5.1.2.1
   L-Lactate <=> D-Lactate  (cytosol)
   Genes: WP_072848931.1

5. D-lactate dehydrogenase, EC 1.1.1.28
   D-Lactate + Nicotinamide adenine dinucleotide <=> H+ + Nicotinamide adenine dinucleotide - reduced + Pyruvate  (cytosol)
   Genes: WP_072852188.1

6. Pyruvate formate lyase, EC 2.3.1.54
   Coenzyme A + Pyruvate => Acetyl-CoA + Formate  (cytosol)
   Genes: WP_072852947.1

7. Acetaldehyde dehydrogenase (acetylating), EC 1.2.1.10
   Acetaldehyde + Coenzyme A + Nicotinamide adenine dinucleotide <=> Acetyl-CoA + H+ + Nicotinamide adenine dinucleotide - reduced  (cytosol)
   Genes: WP_072848455.1 or WP_072849858.1

8. Acetaldehyde dehydrogenase
   Acetyl-CoA + 2 H+ + 2 Nicotinamide adenine dinucleotide - reduced => Coenzyme A + Ethanol + 2 Nicotinamide adenine dinucleotide  (cytosol)
   Genes: WP_072848455.1

9. Alcohol dehydrogenase (ethanol), EC 1.1.1.71
   Ethanol + Nicotinamide adenine dinucleotide <=> Acetaldehyde + H+ + Nicotinamide adenine dinucleotide - reduced  (cytosol)
   Genes: WP_072848455.1 or WP_072849871.1 or WP_072851495.1 or WP_072853424.1 or WP_072854785.1

10. Alcohol dehydrogenase  reverse rxn  acetaldehyde   ethanol, EC 1.1.1.71
   Acetaldehyde + H+ + Nicotinamide adenine dinucleotide - reduced => Ethanol + Nicotinamide adenine dinucleotide  (cytosol)
   Genes: WP_072851495.1 or WP_072854381.1

11. Succinyl-CoA:acetate CoA transferase, EC 2.8.3.18
   Acetate + Succinyl-CoA <=> Acetyl-CoA + Succinate  (cytosol)
   Genes: WP_072854421.1

12. Oxaloacetate decarboxylase, EC 4.1.1.3
   H+ + Oxaloacetate => CO2 + Pyruvate  (cytosol)
   Genes: WP_072848913.1 or WP_072850842.1 or (WP_072850840.1 and WP_072850842.1)

Genes: WP_072848455.1, WP_072849858.1, WP_072852182.1, WP_072851495.1, WP_072854381.1, WP_072849871.1, WP_072853424.1, WP_072854785.1, WP_072848931.1, WP_072852188.1, WP_072848913.1, WP_072850842.1, WP_072850840.1, WP_072852947.1, WP_072848454.1, WP_072852184.1, WP_072854421.1